tRNA charging pathway in an organism or community that the file does not name
Subsystem of SoFBA (taritkonuntakiet/dphil-fba-models), a genome-scale metabolic model of an organism or community that the file does not name. It holds 38 reactions and 53 genes.

reaction | equation | compartment | EC | gene rule | PMID
LEUCINE_TRNA_LIGASE_RXN_c_day: LEUCINE--TRNA-LIGASE-RXN:Leucine--tRNA ligase | LEU_tRNAs + 0.65 ATP + H+ + 0.35 aATP + LEU → Charged LEU tRNAs + 0.65 PPI + AMP + 0.35 aPPI | cytosol | 6.1.1.4 | (SOLYC02G080990.1) or (SOLYC02G065300.1) or (SOLYC02G069140.1) or (SOLYC02G080980.2) or (SOLYC02G081000.1) | -
ASPARTATE_TRNA_LIGASE_RXN_c_day: ASPARTATE--TRNA-LIGASE-RXN:Aspartate--tRNA ligase | L-ASPARTATE + 0.65 ATP + ASP_tRNAs + H+ + 0.35 aATP → 0.65 PPI + AMP + Charged ASP tRNAs + 0.35 aPPI | cytosol | 6.1.1.12 | (SOLYC05G056250.2) or (SOLYC01G106740.2) | -
GLUTAMINE_TRNA_LIGASE_RXN_c_day: GLUTAMINE--TRNA-LIGASE-RXN:Glutamine--tRNA ligase | 0.65 ATP + GLN_tRNAs + 0.35 aATP + GLN + H+ → 0.65 PPI + Charged GLN tRNAs + AMP + 0.35 aPPI | cytosol | 6.1.1.18 | (SOLYC01G102410.2) or (SOLYC05G009220.2) | -
GLYCINE_TRNA_LIGASE_RXN_c_day: GLYCINE--TRNA-LIGASE-RXN:Glycine--tRNA ligase | 0.65 ATP + GLY + H+ + 0.35 aATP + GLY_tRNAs → Charged GLY tRNAs + 0.65 PPI + AMP + 0.35 aPPI | cytosol | 6.1.1.14 | (SOLYC03G118170.2) or (SOLYC11G039830.1) or (SOLYC01G090200.2) | -
ALANINE_TRNA_LIGASE_RXN_c_day: ALANINE--TRNA-LIGASE-RXN:Alanine--tRNA ligase | 0.65 ATP + H+ + 0.35 aATP + L-ALPHA-ALANINE + ALA_tRNAs → Charged ALA tRNAs + 0.65 PPI + AMP + 0.35 aPPI | cytosol | 6.1.1.7 | (SOLYC03G097290.2) or (SOLYC01G111990.2) | -
PHENYLALANINE_TRNA_LIGASE_RXN_c_day: PHENYLALANINE--TRNA-LIGASE-RXN:Phenylalanine--tRNA ligase | PHE + 0.65 ATP + PHE_tRNAs + H+ + 0.35 aATP → Charged PHE tRNAs + 0.65 PPI + AMP + 0.35 aPPI | cytosol | 6.1.1.20 | (SOLYC05G056260.2) or (SOLYC02G061620.1) or (SOLYC01G008310.2) or (SOLYC10G007060.2) or (SOLYC01G081220.1) or (SOLYC02G090860.2) | -
TYROSINE_TRNA_LIGASE_RXN_c_day: TYROSINE--TRNA-LIGASE-RXN:Tyrosine--tRNA ligase | TYR_tRNAs + H+ + 0.35 aATP + TYR + 0.65 ATP → 0.35 aPPI + 0.65 PPI + Charged TYR tRNAs + AMP | cytosol | 6.1.1.1 | (SOLYC07G008530.1) or (SOLYC01G109360.2) | -
VALINE_TRNA_LIGASE_RXN_c_day: VALINE--TRNA-LIGASE-RXN:Valine--tRNA ligase | VAL + 0.35 aATP + 0.65 ATP + H+ + VAL_tRNAs → Charged VAL tRNAs + 0.65 PPI + AMP + 0.35 aPPI | cytosol | 6.1.1.9 | (SOLYC12G019110.1) or (SOLYC12G019100.1) or (SOLYC09G007540.2) | -
SERINE_TRNA_LIGASE_RXN_c_day: SERINE--TRNA-LIGASE-RXN:Serine--tRNA ligase | 0.65 ATP + 0.35 aATP + SER_tRNAs + H+ + SER → Charged SER tRNAs + 0.65 PPI + AMP + 0.35 aPPI | cytosol | 6.1.1.11 | (SOLYC01G098880.2) or (SOLYC04G079870.1) or (SOLYC04G074590.2) or (SOLYC04G074630.2) | -
HISTIDINE_TRNA_LIGASE_RXN_c_day: HISTIDINE--TRNA-LIGASE-RXN:Histidine--tRNA ligase | 0.65 ATP + HIS_tRNAs + H+ + 0.35 aATP + HIS → Charged HIS tRNAs + 0.65 PPI + AMP + 0.35 aPPI | cytosol | 6.1.1.21 | (SOLYC11G044960.1) or (SOLYC03G119280.2) or (SOLYC01G102800.2) | -
METHIONINE_TRNA_LIGASE_RXN_c_day: METHIONINE--TRNA-LIGASE-RXN:Methionine--tRNA ligase | MET_tRNAs + 0.65 ATP + H+ + 0.35 aATP + MET → 0.65 PPI + AMP + Charged MET tRNAs + 0.35 aPPI | cytosol | 6.1.1.10 | (SOLYC08G015960.2) or (SOLYC05G054600.2) or (SOLYC07G008950.2) or (SOLYC06G048610.2) | -
THREONINE_TRNA_LIGASE_RXN_c_day: THREONINE--TRNA-LIGASE-RXN:Threonine--tRNA ligase | 0.65 ATP + H+ + 0.35 aATP + THR + THR_tRNAs → Charged THR tRNAs + 0.65 PPI + AMP + 0.35 aPPI | cytosol | 6.1.1.3 | (SOLYC07G064750.1) or (SOLYC07G048080.2) or (SOLYC08G074550.2) or (SOLYC05G005800.2) | -
LYSINE_TRNA_LIGASE_RXN_c_day: LYSINE--TRNA-LIGASE-RXN:Lysine--tRNA ligase | 0.65 ATP + LYS + H+ + 0.35 aATP + LYS_tRNAs → 0.65 PPI + Charged LYS tRNAs + AMP + 0.35 aPPI | cytosol | 6.1.1.6 | (SOLYC06G050400.1) or (SOLYC11G020030.1) or (SOLYC06G073330.2) or (SOLYC12G044690.1) or (SOLYC10G076610.1) or (SOLYC07G019620.1) or (SOLYC01G005540.2) | -
ASPARAGINE_TRNA_LIGASE_RXN_c_day: ASPARAGINE--TRNA-LIGASE-RXN:Asparagine--tRNA ligase | 0.65 ATP + H+ + 0.35 aATP + ASN_tRNAs + ASN → Charged ASN tRNAs + 0.65 PPI + AMP + 0.35 aPPI | cytosol | 6.1.1.22 | (SOLYC03G019940.2) or (SOLYC10G080710.1) or (SOLYC09G057950.2) | -
ARGININE_TRNA_LIGASE_RXN_c_day: ARGININE--TRNA-LIGASE-RXN:Arginine--tRNA ligase | ARG + H+ + 0.35 aATP + ARG_tRNAs + 0.65 ATP → 0.35 aPPI + 0.65 PPI + Charged ARG tRNAs + AMP | cytosol | 6.1.1.19 | SOLYC12G008570.1 | -
ISOLEUCINE_TRNA_LIGASE_RXN_c_day: ISOLEUCINE--TRNA-LIGASE-RXN:Isoleucine--tRNA ligase | 0.65 ATP + ILE + H+ + 0.35 aATP + ILE_tRNAs → 0.65 PPI + Charged ILE tRNAs + AMP + 0.35 aPPI | cytosol | 6.1.1.5 | (SOLYC11G012140.1) or (SOLYC01G080810.2) | -
TRP_TRNA_LIGASE_RXN_c_day: TRYTOPHAN--TRNA-LIGASE-RXN:Tryptophan--tRNA ligase | 0.65 ATP + TRYPTOPHAN_c + H+ + 0.35 aATP + Charged TRP tRNAs → 0.65 PPI + Charged TRP tRNAs + AMP + 0.35 aPPI | cytosol | 6.1.1.4 | - | -
CYS_TRNA_LIGASE_RXN_c_day: CYSTEINE--TRNA-LIGASE-RXN:Cysteine--tRNA ligase | CYS + 0.65 ATP + 0.35 aATP + Charged CYS tRNAs + H+ → 0.65 PPI + AMP + Charged CYS tRNAs + 0.35 aPPI | cytosol | 6.1.1.4 | - | -
PRO_TRNA_LIGASE_RXN_c_day: PROLINE--TRNA-LIGASE-RXN:Proline--tRNA ligase | PRO + 0.65 ATP + Charged PRO tRNAs + H+ + 0.35 aATP → 0.65 PPI + Charged PRO tRNAs + AMP + 0.35 aPPI | cytosol | 6.1.1.4 | - | -
LEUCINE_TRNA_LIGASE_RXN_c_night: LEUCINE--TRNA-LIGASE-RXN:Leucine--tRNA ligase | 0.65 ATP + LEU_tRNAs + 0.35 aATP + LEU + H+ → AMP + 0.65 PPI + 0.35 aPPI + Charged LEU tRNAs | cytosol | 6.1.1.4 | (SOLYC02G080990.1) or (SOLYC02G065300.1) or (SOLYC02G069140.1) or (SOLYC02G080980.2) or (SOLYC02G081000.1) | -
ASPARTATE_TRNA_LIGASE_RXN_c_night: ASPARTATE--TRNA-LIGASE-RXN:Aspartate--tRNA ligase | 0.35 aATP + L-ASPARTATE + ASP_tRNAs + 0.65 ATP + H+ → AMP + Charged ASP tRNAs + 0.65 PPI + 0.35 aPPI | cytosol | 6.1.1.12 | (SOLYC05G056250.2) or (SOLYC01G106740.2) | -
GLUTAMINE_TRNA_LIGASE_RXN_c_night: GLUTAMINE--TRNA-LIGASE-RXN:Glutamine--tRNA ligase | 0.65 ATP + GLN + 0.35 aATP + H+ + GLN_tRNAs → AMP + Charged GLN tRNAs + 0.65 PPI + 0.35 aPPI | cytosol | 6.1.1.18 | (SOLYC01G102410.2) or (SOLYC05G009220.2) | -
GLYCINE_TRNA_LIGASE_RXN_c_night: GLYCINE--TRNA-LIGASE-RXN:Glycine--tRNA ligase | 0.65 ATP + 0.35 aATP + GLY + GLY_tRNAs + H+ → AMP + Charged GLY tRNAs + 0.65 PPI + 0.35 aPPI | cytosol | 6.1.1.14 | (SOLYC03G118170.2) or (SOLYC11G039830.1) or (SOLYC01G090200.2) | -
ALANINE_TRNA_LIGASE_RXN_c_night: ALANINE--TRNA-LIGASE-RXN:Alanine--tRNA ligase | 0.35 aATP + 0.65 ATP + ALA_tRNAs + L-ALPHA-ALANINE + H+ → AMP + Charged ALA tRNAs + 0.65 PPI + 0.35 aPPI | cytosol | 6.1.1.7 | (SOLYC03G097290.2) or (SOLYC01G111990.2) | -
PHENYLALANINE_TRNA_LIGASE_RXN_c_night: PHENYLALANINE--TRNA-LIGASE-RXN:Phenylalanine--tRNA ligase | PHE_tRNAs + 0.35 aATP + 0.65 ATP + H+ + PHE → AMP + 0.65 PPI + Charged PHE tRNAs + 0.35 aPPI | cytosol | 6.1.1.20 | (SOLYC05G056260.2) or (SOLYC02G061620.1) or (SOLYC01G008310.2) or (SOLYC10G007060.2) or (SOLYC01G081220.1) or (SOLYC02G090860.2) | -
TYROSINE_TRNA_LIGASE_RXN_c_night: TYROSINE--TRNA-LIGASE-RXN:Tyrosine--tRNA ligase | 0.65 ATP + 0.35 aATP + TYR_tRNAs + H+ + TYR → AMP + 0.65 PPI + Charged TYR tRNAs + 0.35 aPPI | cytosol | 6.1.1.1 | (SOLYC07G008530.1) or (SOLYC01G109360.2) | -
VALINE_TRNA_LIGASE_RXN_c_night: VALINE--TRNA-LIGASE-RXN:Valine--tRNA ligase | VAL_tRNAs + 0.35 aATP + 0.65 ATP + VAL + H+ → AMP + 0.65 PPI + 0.35 aPPI + Charged VAL tRNAs | cytosol | 6.1.1.9 | (SOLYC12G019110.1) or (SOLYC12G019100.1) or (SOLYC09G007540.2) | -
SERINE_TRNA_LIGASE_RXN_c_night: SERINE--TRNA-LIGASE-RXN:Serine--tRNA ligase | SER_tRNAs + 0.65 ATP + 0.35 aATP + SER + H+ → AMP + Charged SER tRNAs + 0.65 PPI + 0.35 aPPI | cytosol | 6.1.1.11 | (SOLYC01G098880.2) or (SOLYC04G079870.1) or (SOLYC04G074590.2) or (SOLYC04G074630.2) | -
HISTIDINE_TRNA_LIGASE_RXN_c_night: HISTIDINE--TRNA-LIGASE-RXN:Histidine--tRNA ligase | 0.65 ATP + HIS_tRNAs + HIS + 0.35 aATP + H+ → AMP + 0.65 PPI + 0.35 aPPI + Charged HIS tRNAs | cytosol | 6.1.1.21 | (SOLYC11G044960.1) or (SOLYC03G119280.2) or (SOLYC01G102800.2) | -
METHIONINE_TRNA_LIGASE_RXN_c_night: METHIONINE--TRNA-LIGASE-RXN:Methionine--tRNA ligase | MET_tRNAs + 0.65 ATP + 0.35 aATP + H+ + MET → AMP + 0.65 PPI + 0.35 aPPI + Charged MET tRNAs | cytosol | 6.1.1.10 | (SOLYC08G015960.2) or (SOLYC05G054600.2) or (SOLYC07G008950.2) or (SOLYC06G048610.2) | -
THREONINE_TRNA_LIGASE_RXN_c_night: THREONINE--TRNA-LIGASE-RXN:Threonine--tRNA ligase | 0.65 ATP + THR_tRNAs + 0.35 aATP + H+ + THR → AMP + 0.65 PPI + Charged THR tRNAs + 0.35 aPPI | cytosol | 6.1.1.3 | (SOLYC07G064750.1) or (SOLYC07G048080.2) or (SOLYC08G074550.2) or (SOLYC05G005800.2) | -
LYSINE_TRNA_LIGASE_RXN_c_night: LYSINE--TRNA-LIGASE-RXN:Lysine--tRNA ligase | 0.65 ATP + LYS + 0.35 aATP + LYS_tRNAs + H+ → AMP + 0.65 PPI + Charged LYS tRNAs + 0.35 aPPI | cytosol | 6.1.1.6 | (SOLYC06G050400.1) or (SOLYC11G020030.1) or (SOLYC06G073330.2) or (SOLYC12G044690.1) or (SOLYC10G076610.1) or (SOLYC07G019620.1) or (SOLYC01G005540.2) | -
ASPARAGINE_TRNA_LIGASE_RXN_c_night: ASPARAGINE--TRNA-LIGASE-RXN:Asparagine--tRNA ligase | 0.65 ATP + ASN + 0.35 aATP + H+ + ASN_tRNAs → AMP + 0.65 PPI + 0.35 aPPI + Charged ASN tRNAs | cytosol | 6.1.1.22 | (SOLYC03G019940.2) or (SOLYC10G080710.1) or (SOLYC09G057950.2) | -
ARGININE_TRNA_LIGASE_RXN_c_night: ARGININE--TRNA-LIGASE-RXN:Arginine--tRNA ligase | ARG_tRNAs + 0.35 aATP + ARG + 0.65 ATP + H+ → AMP + 0.65 PPI + 0.35 aPPI + Charged ARG tRNAs | cytosol | 6.1.1.19 | SOLYC12G008570.1 | -
ISOLEUCINE_TRNA_LIGASE_RXN_c_night: ISOLEUCINE--TRNA-LIGASE-RXN:Isoleucine--tRNA ligase | 0.35 aATP + ILE_tRNAs + 0.65 ATP + H+ + ILE → AMP + 0.65 PPI + Charged ILE tRNAs + 0.35 aPPI | cytosol | 6.1.1.5 | (SOLYC11G012140.1) or (SOLYC01G080810.2) | -
TRP_TRNA_LIGASE_RXN_c_night: TRYTOPHAN--TRNA-LIGASE-RXN:Tryptophan--tRNA ligase | Charged TRP tRNAs + 0.65 ATP + TRYPTOPHAN_c + 0.35 aATP + H+ → AMP + 0.65 PPI + Charged TRP tRNAs + 0.35 aPPI | cytosol | 6.1.1.4 | - | -
CYS_TRNA_LIGASE_RXN_c_night: CYSTEINE--TRNA-LIGASE-RXN:Cysteine--tRNA ligase | Charged CYS tRNAs + 0.35 aATP + 0.65 ATP + H+ + CYS → AMP + 0.65 PPI + 0.35 aPPI + Charged CYS tRNAs | cytosol | 6.1.1.4 | - | -
PRO_TRNA_LIGASE_RXN_c_night: PROLINE--TRNA-LIGASE-RXN:Proline--tRNA ligase | 0.65 ATP + Charged PRO tRNAs + 0.35 aATP + PRO + H+ → AMP + 0.65 PPI + 0.35 aPPI + Charged PRO tRNAs | cytosol | 6.1.1.4 | - | -